seed:Pyruvate metabolism II in Escherichia coli K-12
Subsystem of Escherichia coli str. K-12 substr. MG1655 (brsynth/rpExtractSink), a genome-scale metabolic model of Escherichia coli K-12. It holds 5 reactions and 9 genes.
The model file names no subsystems; reactions are grouped by the subsystem or pathway that their identifiers have in BiGG, VMH, KEGG or MetaCyc, so a group may be only a fragment of its pathway.

reaction | equation | compartment | EC | gene rule | PMID
R60B0BE3 | CoA + acetaldehyde + NAD(+) <=> H(+) + NADH + acetyl-CoA | cytoplasm | 1.2.1.10 | ACDH_ECOLI or ADHE_ECOLI | -
REA1C9317 | CoA + acetyl phosphate <=> acetyl-CoA + phosphate | cytoplasm | 2.3.1.8 | EUTD_ECOLI or PTA_ECOLI | -
R65796506 | H2O + acetaldehyde + NAD(+) => 2 H(+) + NADH + acetate | cytoplasm | 1.2.1.3, 1.2.1.5 | PUUC_ECOLI | -
R3662C7FC | CoA + acetate + ATP => diphosphate + AMP + acetyl-CoA | cytoplasm | 6.2.1.1 | ACSA_ECOLI | -
R3E60B554 | acetate + ATP <=> acetyl phosphate + ADP | cytoplasm | 2.7.2.1, 2.7.2.15 | ACKA_ECOLI or PURT_ECOLI or TDCD_ECOLI | -

Genes: ACSA_ECOLI, ACKA_ECOLI, PURT_ECOLI, TDCD_ECOLI, ACDH_ECOLI, ADHE_ECOLI, PUUC_ECOLI, EUTD_ECOLI, PTA_ECOLI